Phosphatidylcholine Biosynthesis PC(16:0/18:2(9Z,12Z)) (SMP0080519, PW081535)

Organism: Bos taurus
Category: Metabolic
Propagated by homology from PW015182

Description
Phosphatidylcholines (PC) are a class of phospholipids that incorporate a phosphocholine headgroup into a diacylglycerol backbone. They are the most abundant phospholipid in eukaryotic cell membranes and has both structural and signalling roles. In eukaryotes, there exist two phosphatidylcholine biosynthesis pathways: the Kennedy pathway and the methylation pathway. The Kennedy pathway begins with the direct phosphorylation of free choline into phosphocholine followed by conversion into CDP-choline and subsequently phosphatidylcholine. It is the major synthesis route in animals. The methylation pathway involves the 3 successive methylations of phosphatidylethanolamine to form phosphatidylcholine. The first reaction of the Kennedy pathway involves the cytosol-localized enzyme choline/ethanolamine kinase catalyzing the conversion of choline into phosphocholine. Second, choline-phosphate cytidylyltransferase, localized to the endoplasmic reticulum membrane, catalyzes the conversion of phosphocholine to CDP-choline. Last, choline/ethanolaminephosphotransferase catalyzes phosphatidylcholine biosynthesis from CDP-choline. It requires either magnesium or manganese ions as cofactors. A parallel Kennedy pathway forms phosphatidylethanolamine from ethanolamine - the only difference being a different enzyme, ethanolamine-phosphate cytidylyltransferase, catalyzing the second step. Phosphatidylethanolamine is also synthesized from phosphatidylserine in the mitochondrial membrane by phosphatidylserine decarboxylase. Phosphatidylethanolamine funnels into the methylation pathway in which phosphatidylethanolamine N-methyltransferase (PEMT) then catalyzes three sequential N-methylation steps to convert phosphatidylethanolamine to phosphatidylcholine. PEMT uses S-adenosyl-L-methionine as a methyl donor.

Steps
1. PS(16:0/18:2(9Z,12Z)) => Carbon dioxide + PE(16:0/18:2(9Z,12Z)); enzyme: Phosphatidylserine decarboxylase proenzyme, mitochondrial (PISD)
2. Transport: PE(16:0/18:2(9Z,12Z)) [Mitochondrial Inner Membrane] => PE(16:0/18:2(9Z,12Z)) [Mitochondrial membrane]
3. Transport: PE(16:0/18:2(9Z,12Z)) [Endoplasmic Reticulum Membrane] => PE(16:0/18:2(9Z,12Z)) [Mitochondrial membrane]
4. PE(16:0/18:2(9Z,12Z)) + S-Adenosylmethionine => S-Adenosylhomocysteine + PE-NMe(16:0/18:2(9Z,12Z)); enzyme: Phosphatidylethanolamine N-methyltransferase (PEMT)
5. PE-NMe(16:0/18:2(9Z,12Z)) + S-Adenosylmethionine => PE-NMe2(16:0/18:2(9Z,12Z)) + S-Adenosylhomocysteine; enzyme: Phosphatidylethanolamine N-methyltransferase (PEMT); EC 2.1.1.71
6. PE-NMe2(16:0/18:2(9Z,12Z)) + S-Adenosylmethionine => S-Adenosylhomocysteine + PC(16:0/18:2(9Z,12Z)); enzyme: Phosphatidylethanolamine N-methyltransferase (PEMT); EC 2.1.1.71
7. Transport: PC(16:0/18:2(9Z,12Z)) [Endoplasmic Reticulum Membrane] => PC(16:0/18:2(9Z,12Z)) [Mitochondrial membrane]
8. Ethanolamine + Adenosine triphosphate => Adenosine diphosphate + Hydrogen Ion + O-Phosphoethanolamine; enzyme: Choline kinase alpha (CHKA); EC 2.7.1.82
9. Cytidine triphosphate + O-Phosphoethanolamine => CDP-Ethanolamine + Pyrophosphate; enzyme: Ethanolamine-phosphate cytidylyltransferase (PCYT2); EC 2.7.7.14
10. CDP-Ethanolamine + DG(16:0/18:2(9Z,12Z)/0:0) => Cytidine monophosphate + PE(16:0/18:2(9Z,12Z)); enzyme: Ethanolaminephosphotransferase 1 (SELENOI)
11. Choline + Adenosine triphosphate => Adenosine diphosphate + Phosphorylcholine; enzyme: Choline kinase alpha (CHKA)
12. Cytidine triphosphate + Phosphorylcholine => CDP-Choline + Pyrophosphate; enzyme: Ethanolamine-phosphate cytidylyltransferase (PCYT2); EC 2.7.7.15
13. DG(16:0/18:2(9Z,12Z)/0:0) + CDP-Choline => Cytidine monophosphate + PC(16:0/18:2(9Z,12Z)) + Hydrogen Ion; enzyme: Ethanolaminephosphotransferase 1 (SELENOI)

Proteins
Phosphatidylethanolamine N-methyltransferase (PEMT, Q7YRH6); Phosphatidylserine decarboxylase proenzyme, mitochondrial (PISD, Q58DH2); Ethanolamine-phosphate cytidylyltransferase (PCYT2, Q5EA75); Choline kinase alpha (CHKA, F1MI39); Ethanolaminephosphotransferase 1 (SELENOI, Q17QM4)

Metabolites
Adenosine diphosphate; Adenosine triphosphate; CDP-Choline; CDP-Ethanolamine; Carbon dioxide; Choline; Cytidine monophosphate; Cytidine triphosphate; DG(16:0/18:2(9Z,12Z)/0:0); Ethanolamine; Hydrogen Ion; O-Phosphoethanolamine; PC(16:0/18:2(9Z,12Z)); PE(16:0/18:2(9Z,12Z)); PE-NMe(16:0/18:2(9Z,12Z)); PE-NMe2(16:0/18:2(9Z,12Z)); PS(16:0/18:2(9Z,12Z)); Phosphorylcholine; Pyrophosphate; S-Adenosylhomocysteine; S-Adenosylmethionine